One subsystem of Path2Models BMID000000141433, a genome-scale metabolic model of Streptococcus suis (strain BM407): 41 reactions and 58 genes.
The model assigns no subsystems; reactions are grouped by the KEGG pathway of their KEGG reaction, so a group may be only a fragment of its pathway. Arrows are two-way because the pipeline did not curate directions.

- D-fructofuranose 1,6-bisphosphate(4-) <-> D-glyceraldehyde 3-phosphate + glycerone phosphate in the intracellular. D-fructose-1,6-bisphosphate D-glyceraldehyde-3-phosphate-lyase (glycerone-phosphate-forming) (EC 4.1.2.13), encoded by SSUBM407_RS01640 or MetaCyc_GJD0_340_MONOMER.
- H(+) + NADH(2-) + 3-phosphonato-D-glyceroyl phosphate(4-) <-> D-glyceraldehyde 3-phosphate + NAD(+) + phosphate in the intracellular. D-glyceraldehyde-3-phosphate:NAD+ oxidoreductase (phosphorylating) (EC 1.2.1.12, 1.2.1.13, 1.2.1.59), encoded by gap or MetaCyc_GJD0_184_MONOMER.
- glycerone phosphate <-> D-glyceraldehyde 3-phosphate in the intracellular. D-glyceraldehyde-3-phosphate aldose-ketose-isomerase (EC 5.3.1.1), encoded by tpiA or MetaCyc_GJD0_600_MONOMER.
- H(+) + 3-phosphonato-D-glyceroyl phosphate(4-) + NADPH <-> NADP(+) + D-glyceraldehyde 3-phosphate + phosphate in the intracellular. D-glyceraldehyde-3-phosphate:NADP+ oxidoreductase (phosphorylating) (EC 1.2.1.13, 1.2.1.59), encoded by gap.
- H(+) + NADPH + acetaldehyde <-> ethanol + NADP(+) in the intracellular. Ethanol:NADP+ oxidoreductase (EC 1.1.1.1, 1.1.1.184, 1.1.1.191, 1.1.1.2, 1.1.1.21, 1.1.1.215, 1.1.1.263, 1.1.1.265, 1.1.1.283, 1.1.1.71, 1.1.1.72, 1.1.1.79, 1.1.1.91), encoded by adhP or adhE or SSUBM407_RS03130.
- H(+) + NADH(2-) + acetaldehyde <-> ethanol + NAD(+) in the intracellular. ethanol:NAD+ oxidoreductase (EC 1.1.1.1, 1.1.1.6, 1.1.1.71, 1.1.1.78), encoded by adhP or adhE or SSUBM407_RS03130 or MetaCyc_GJD0_288_MONOMER or MetaCyc_GJD0_289_MONOMER.
- 2 H(+) + 2 ferrocytochrome c + acetaldehyde <-> 2 ferricytochrome c + ethanol in the intracellular. ethanol:cytochrome c oxidoreductase (EC 1.1.2.8), encoded by adhP or adhE or SSUBM407_RS03130.
- 2 H(+) + 2 a reduced cytochrome cL + acetaldehyde <-> ethanol + 2 Cytochrome cL in the intracellular. ethanol:cytochrome c oxidoreductase (EC 1.1.2.7), encoded by adhP or adhE or SSUBM407_RS03130.
- H(+) + NADH(2-) + pyruvate <-> (S)-lactate + NAD(+) in the intracellular. (S)-Lactate:NAD+ oxidoreductase (EC 1.1.1.27), encoded by SSUBM407_RS04535 or MetaCyc_GJD0_916_MONOMER.
- H(+) + NADH(2-) + Enzyme N6-(lipoyl)lysine <-> dihydrolipoylprotein + NAD(+) in the intracellular. enzyme N6-(dihydrolipoyl)lysine:NAD+ oxidoreductase (EC 1.8.1.4), encoded by lpdA or SSUBM407_RS08830 or SSUBM407_RS08835 or SSUBM407_RS08840.
- dihydrolipoylprotein + acetyl-CoA(4-) <-> CoA + [Dihydrolipoyllysine-residue acetyltransferase] S-acetyldihydrolipoyllysine in the intracellular. acetyl-CoA:enzyme N6-(dihydrolipoyl)lysine S-acetyltransferase (EC 2.3.1.12), encoded by SSUBM407_RS08830 or lpdA or SSUBM407_RS08835 or SSUBM407_RS08840.
- H(+) + [Dihydrolipoyllysine-residue acetyltransferase] S-acetyldihydrolipoyllysine + Thiamine diphosphate <-> 2-Hydroxyethyl-ThPP + Enzyme N6-(lipoyl)lysine in the intracellular. R03270 (EC 1.2.4.1), encoded by SSUBM407_RS08835 or SSUBM407_RS08840 or lpdA or SSUBM407_RS08830.
- H(+) + H(+) + pyruvate + Thiamine diphosphate <-> CO(2) + 2-Hydroxyethyl-ThPP in the intracellular. pyruvate:thiamin diphosphate acetaldehydetransferase (decarboxylating) (EC 1.2.4.1, 2.2.1.6, 4.1.1.1), encoded by SSUBM407_RS08835 or SSUBM407_RS08840 or ilvN or SSUBM407_RS09055 or lpdA or SSUBM407_RS08830 or MetaCyc_GJD0_1789_MONOMER or MetaCyc_GJD0_1790_MONOMER.
- H(+) + CO(2) + reduced ferredoxin + acetyl-CoA(4-) <-> CoA + oxidized ferredoxin + pyruvate in the intracellular. pyruvate:ferredoxin 2-oxidoreductase (CoA-acetylating) (EC 1.2.7.-, 1.2.7.1), encoded by pflB or SSUBM407_RS06140 or lpdA or SSUBM407_RS08830 or SSUBM407_RS08835 or SSUBM407_RS08840.
- pyruvate + ATP <-> H(+) + ADP + phosphoenolpyruvate in the intracellular. ATP:pyruvate 2-O-phosphotransferase (EC 2.7.1.40), encoded by pyk or ndk or MetaCyc_GJD0_1394_MONOMER.
- H2O + phosphoenolpyruvate <-> 2-phospho-D-glycerate in the intracellular. 2-phospho-D-glycerate hydro-lyase (phosphoenolpyruvate-forming) (EC 4.2.1.11), encoded by eno or MetaCyc_GJD0_1474_MONOMER.
- 3-phospho-D-glycerate <-> 2-phospho-D-glycerate in the intracellular. 2-Phospho-D-glycerate 2,3-phosphomutase (EC 5.4.2.1, 5.4.2.4), encoded by SSUBM407_RS01465 or SSUBM407_RS02895 or SSUBM407_RS07935 or MetaCyc_GJD0_305_MONOMER or MetaCyc_GJD0_587_MONOMER or MetaCyc_GJD0_1974_MONOMER or MetaCyc_GJD0_1605_MONOMER.
- CO(2) + ADP + phosphoenolpyruvate <-> ATP + oxaloacetate in the intracellular. ATP:oxaloacetate carboxy-lyase (transphosphorylating;phosphoenolpyruvate-forming) (EC 4.1.1.49), encoded by ppc.
- H(+) + oxaloacetate + GTP <-> CO(2) + GDP(2-) + phosphoenolpyruvate in the intracellular. GTP:oxaloacetate carboxy-lyase (adding GTP;phosphoenolpyruvate-forming) (EC 4.1.1.32), encoded by ppc.
- H(+) + CO(2) + phosphoenolpyruvate + IDP <-> ITP(3-) + oxaloacetate in the intracellular. ITP:oxaloacetate carboxy-lyase (adding ITP; phosphoenolpyruvate-forming) (EC 4.1.1.32, 4.1.1.49), encoded by ppc.
- H(+) + D-fructofuranose 1,6-bisphosphate(4-) + ADP <-> ATP + beta-D-fructofuranose 6-phosphate(2-) in the intracellular. ATP:D-fructose-6-phosphate 1-phosphotransferase (EC 2.7.1.11), encoded by pfkA or MetaCyc_GJD0_1395_MONOMER.
- beta-D-fructofuranose 6-phosphate(2-) <-> alpha-D-glucose 6-phosphate(2-) in the intracellular. alpha-D-Glucose 6-phosphate ketol-isomerase (EC 5.3.1.9), encoded by SSUBM407_RS09810 or MetaCyc_GJD0_1988_MONOMER.
- 2 H(+) + alpha-D-glucose 6-phosphate(2-) + Protein histidine <-> D-glucopyranose + Protein N(pi)-phospho-L-histidine in the intracellular. Protein-N(pai)-phosphohistidine:sugar N(pai)-phosphotransferase (EC 2.7.1.69), encoded by SSUBM407_RS01900 or SSUBM407_RS03070.
- 2 H(+) + arbutin 6-phosphate + Protein histidine <-> hydroquinone O-beta-D-glucopyranoside + Protein N(pi)-phospho-L-histidine in the intracellular. Protein-N(pai)-phosphohistidine:sugar N(pai)-phosphotransferase (EC 2.7.1.69), encoded by SSUBM407_RS01900.
- 2 H(+) + salicin-6-phosphate + Protein histidine <-> salicin + Protein N(pi)-phospho-L-histidine in the intracellular. Protein-N(pai)-phosphohistidine:sugar N(pai)-phosphotransferase (EC 2.7.1.69), encoded by SSUBM407_RS01900.
- alpha-D-glucose 6-phosphate(2-) <-> alpha-D-glucose 1-phosphate(2-) in the intracellular. alpha-D-Glucose 1-phosphate 1,6-phosphomutase (EC 5.4.2.10, 5.4.2.2, 5.4.2.5, 5.4.2.6, 5.4.2.8), encoded by SSUBM407_RS06250 or MetaCyc_GJD0_1090_MONOMER.
- alpha-D-glucose 6-phosphate(2-) <-> beta-D-glucose 6-phosphate(2-) in the intracellular. alpha-D-Glucose 6-phosphate ketol-isomerase (EC 5.1.3.15, 5.3.1.9), encoded by SSUBM407_RS09810.
- beta-D-fructofuranose 6-phosphate(2-) <-> beta-D-glucose 6-phosphate(2-) in the intracellular. D-glucose-6-phosphate aldose-ketose-isomerase (EC 5.3.1.9), encoded by SSUBM407_RS09810 or MetaCyc_GJD0_1988_MONOMER.
- H(+) + beta-D-glucose 6-phosphate(2-) + ADP <-> beta-D-glucose + ATP in the intracellular. ATP:beta-D-glucose 6-phosphotransferase (EC 2.7.1.1, 2.7.1.2), encoded by SSUBM407_RS02820 or SSUBM407_RS05615 or MetaCyc_GJD0_571_MONOMER or MetaCyc_GJD0_1128_MONOMER.
- beta-D-glucose <-> alpha-D-glucose in the intracellular. D-glucose 1-epimerase (EC 5.1.3.3), encoded by SSUBM407_RS02220 or MetaCyc_GJD0_453_MONOMER.
- H(+) + alpha-D-glucose 6-phosphate(2-) + ADP <-> ATP + alpha-D-glucose in the intracellular. ATP:alpha-D-glucose 6-phosphotransferase (EC 2.7.1.1, 2.7.1.2), encoded by SSUBM407_RS02820 or SSUBM407_RS05615.
- H2O + alpha-D-glucose 6-phosphate(2-) <-> phosphate + alpha-D-glucose in the intracellular. alpha-D-Glucose 6-phosphate phosphohydrolase (EC 3.1.3.9), encoded by SSUBM407_RS02820 or SSUBM407_RS05615.
- an oligophosphate + alpha-D-glucose <-> an oligophosphate + alpha-D-glucose 6-phosphate(2-) in the intracellular. Polyphosphate:D-glucose 6-phosphotransferase (EC 2.7.1.63), encoded by SSUBM407_RS02820 or SSUBM407_RS05615.
- beta-D-glucose + an oligophosphate <-> an oligophosphate + beta-D-glucose 6-phosphate(2-) in the intracellular. Polyphosphate:D-glucose 6-phosphotransferase (EC 2.7.1.63), encoded by SSUBM407_RS02820 or SSUBM407_RS05615.
- H2O + arbutin 6-phosphate <-> hydroquinone + beta-D-glucose 6-phosphate(2-) in the intracellular. Arbutin 6-phosphate glucohydrolase (EC 3.2.1.86), encoded by SSUBM407_RS00990 or SSUBM407_RS07225 or SSUBM407_RS09940 or SSUBM407_RS09945 or MetaCyc_GJD0_2015_MONOMER or MetaCyc_GJD0_1462_MONOMER.
- H2O + salicin-6-phosphate <-> salicyl alcohol + beta-D-glucose 6-phosphate(2-) in the intracellular. Salicin 6-phosphate glucohydrolase (EC 3.2.1.86), encoded by SSUBM407_RS00990 or SSUBM407_RS07225 or SSUBM407_RS09940 or SSUBM407_RS09945 or MetaCyc_GJD0_2015_MONOMER or MetaCyc_GJD0_1462_MONOMER.
- H(+) + AMP + beta-D-glucose 6-phosphate(2-) <-> beta-D-glucose + ADP in the intracellular. ADP:D-glucose 6-phosphotransferase (EC 2.7.1.147), encoded by SSUBM407_RS02820 or SSUBM407_RS05615.
- H(+) + AMP + alpha-D-glucose 6-phosphate(2-) <-> ADP + alpha-D-glucose in the intracellular. ADP:D-glucose 6-phosphotransferase (EC 2.7.1.147), encoded by SSUBM407_RS02820 or SSUBM407_RS05615.
- H2O + D-fructofuranose 1,6-bisphosphate(4-) <-> beta-D-fructofuranose 6-phosphate(2-) + phosphate in the intracellular. D-Fructose-1,6-bisphosphate 1-phosphohydrolase (EC 3.1.3.11), encoded by pfkA.
- H(+) + AMP + D-fructofuranose 1,6-bisphosphate(4-) <-> ADP + beta-D-fructofuranose 6-phosphate(2-) in the intracellular. ADP:D-fructose-6-phosphate 1-phosphotransferase (EC 2.7.1.146), encoded by pfkA.
- 3-phosphonato-D-glyceroyl phosphate(4-) + ADP <-> 3-phospho-D-glycerate + ATP in the intracellular. ATP:3-phospho-D-glycerate 1-phosphotransferase (EC 2.7.2.3), encoded by SSUBM407_RS00880 or MetaCyc_GJD0_185_MONOMER.

Subsystem: Glycolysis / Gluconeogenesis